One subsystem of Path2Models BMID000000140239, a genome-scale metabolic model of Pseudomonas fluorescens (strain Pf-5 / ATCC BAA-477): 4 reactions and 4 genes.
The model assigns no subsystems; reactions are grouped by the KEGG pathway of their KEGG reaction, so a group may be only a fragment of its pathway. Arrows are two-way because the pipeline did not curate directions.

reaction | equation | compartment | EC | gene rule | PMID
4-Methylmuconolactone lyase (decyclizing) | H(+) + 3-methyl-cis,cis-muconate ⇌ 4-carboxylatomethyl-4-methylbut-2-en-1,4-olide(1-) | intracellular | 5.5.1.1, 5.5.1.7 | PFL_3862 | -
4-Methylcatechol:oxygen 1,2-oxidoreductase(decyclizing) | 2 H(+) + 3-methyl-cis,cis-muconate ⇌ dioxygen + 4-methylcatechol | intracellular | 1.13.11.1 | PFL_3860 | -
Toluene,NADPH:oxogen oxidoreductase (3-hydroxylating) | H2O + 3-phenylphenol + NADP(+) ⇌ H(+) + dioxygen + NADPH + toluene | intracellular | 1.14.13.- | PFL_3713 or PFL_4761 | -
muconate cycloisomerase | H(+) + 3-methyl-cis,cis-muconate ⇌ 4-carboxylatomethyl-3-methylbut-2-en-1,4-olide(1-) | intracellular | 5.5.1.1 | PFL_3862 | -

Subsystem: Toluene degradation